Path2Models BMID000000142246: Riboflavin metabolism
Organism: Bibersteinia trehalosi USDA-ARS-USMARC-192
10 reactions and 6 genes.
The model assigns no subsystems; reactions are grouped by the KEGG pathway of their KEGG reaction, so a group may be only a fragment of its pathway. Arrows are two-way because the pipeline did not curate directions.

- H(+) + ATP + flavin mononucleotide <-> diphosphate(3-) + FAD in the intracellular. ATP:FMN adenylyltransferase (EC 2.7.7.2), encoded by WQG_5740. KEGG R00161.
- 3 H2O + GTP <-> 2 H(+) + diphosphate(3-) + formate + 2,5-diamino-4-hydroxy-6-(5-phosphonatoribosylamino)pyrimidine(3-) in the intracellular. GTP 7,8-8,9-dihydrolase (diphosphate-forming) (EC 3.5.4.25), encoded by WQG_18440. KEGG R00425.
- H(+) + H2O + 2,5-diamino-4-hydroxy-6-(5-phosphonatoribosylamino)pyrimidine(3-) <-> NH4(+) + 5-amino-6-(5-phospho-D-ribosylamino)uracil in the intracellular. 2,5-Diamino-6-hydroxy-4-(5-phosphoribosylamino)-pyrimidine 2-aminohydrolase (EC 3.5.4.26), encoded by WQG_18420. KEGG R03459.
- H(+) + 5-amino-6-(5-phospho-D-ribosylamino)uracil + NADPH <-> 5-amino-6-(5-phospho-D-ribitylamino)uracil + NADP(+) in the intracellular. 5-amino-6-(5-phosphoribitylamino)uracil:NADP+ 1'-oxidoreductase (EC 1.1.1.193), encoded by WQG_18420. KEGG R03458.
- H(+) + 1-deoxy-L-glycero-tetrulose 4-phosphate + formate <-> D-ribulose 5-phosphate(2-) in the intracellular. D-ribulose 5-phosphate formate-lyase (L-3,4-dihydroxybutan-2-one 4-phosphate-forming) (EC 4.1.99.12), encoded by WQG_18440. KEGG R07281.
- H2O + flavin mononucleotide <-> riboflavin + phosphate in the intracellular. riboflavin-5-phosphate phosphohydrolase (acid optimum) (EC 3.1.3.-, 3.1.3.2), encoded by WQG_3380. KEGG R00548.
- H(+) + flavin mononucleotide + ADP <-> riboflavin + ATP in the intracellular. ATP:riboflavin 5'-phosphotransferase (EC 2.7.1.26), encoded by WQG_5740. KEGG R00549.
- H(+) + riboflavin + 5-amino-6-(D-ribitylamino)uracil <-> H(+) + 2 6,7-dimethyl-8-(1-D-ribityl)lumazine in the intracellular. 6,7-Dimethyl-8-(1-D-ribityl)lumazine:6,7-dimethyl-8-(1-D-ribityl)lumazine 2,3-butanediyltransferase (EC 2.5.1.9), encoded by WQG_18430. KEGG R00066.
- H(+) + 6,7-dimethyl-8-(1-D-ribityl)lumazine + 2 H2O + phosphate <-> H(+) + 1-deoxy-L-glycero-tetrulose 4-phosphate + 5-amino-6-(D-ribitylamino)uracil in the intracellular. 5-amino-6-(D-ribitylamino)uracil butanedionetransferase (EC 2.5.1.78, 2.5.1.9), encoded by WQG_18450. KEGG R04457.
- H(+) + CDP + flavin mononucleotide <-> riboflavin + CTP(3-) in the intracellular. CTP:riboflavin 5'-phosphotransferase (EC 2.7.1.161), encoded by WQG_5740. KEGG R08574.

Genes: WQG_18440, WQG_5740, WQG_3380, WQG_18420, WQG_18450, WQG_18430